# Metabolic pathways - Ciona intestinalis (yellow sea squirt) (part 8 of 9)
KEGG pathway cin01100
Organism: Ciona intestinalis (yellow sea squirt) (Eukaryotes > Animals > other Chordates > Tunicates)
The steps and any description are KEGG's general ones. This genome's genes are matched to them by orthology.

[Further reactions]
  3,4-Dihydroxymandelaldehyde <=> L-Adrenaline. L-Adrenaline + H2O + Oxygen <=> 3,4-Dihydroxymandelaldehyde + Methylamine + Hydrogen peroxide (R02919, EC 1.4.3.4). Catalysed by monoamine oxidase: 100178944.
  L-Adrenaline <=> L-Metanephrine. S-Adenosyl-L-methionine + L-Adrenaline <=> S-Adenosyl-L-homocysteine + L-Metanephrine (R02920, EC 2.1.1.6). Catalysed by catechol O-methyltransferase: 100175817, 100177407, 100180550, 100183642, 108949546.
  L-Metanephrine <=> 3-Methoxy-4-hydroxyphenylglycolaldehyde. L-Metanephrine + H2O + Oxygen <=> 3-Methoxy-4-hydroxyphenylglycolaldehyde + Hydrogen peroxide + Methylamine (R04894, EC 1.4.3.4). Catalysed by monoamine oxidase: 100178944.
  3,4-Dihydroxymandelaldehyde <=> 3,4-Dihydroxyphenylethyleneglycol. 3,4-Dihydroxyphenylethyleneglycol + NAD+ <=> 3,4-Dihydroxymandelaldehyde + NADH + H+ (R04880, EC 1.1.1.1). Catalysed by S-(hydroxymethyl)glutathione dehydrogenase / alcohol dehydrogenase: adh3.
  3,4-Dihydroxyphenylethyleneglycol <=> 3-Methoxy-4-hydroxyphenylethyleneglycol. S-Adenosyl-L-methionine + 3,4-Dihydroxyphenylethyleneglycol <=> S-Adenosyl-L-homocysteine + 3-Methoxy-4-hydroxyphenylethyleneglycol (R04881, EC 2.1.1.6). Catalysed by catechol O-methyltransferase: 100175817, 100177407, 100180550, 100183642, 108949546.
  3,4-Dihydroxymandelate <=> 3-Methoxy-4-hydroxymandelate. S-Adenosyl-L-methionine + 3,4-Dihydroxymandelate <=> S-Adenosyl-L-homocysteine + 3-Methoxy-4-hydroxymandelate (R04887, EC 2.1.1.6). Catalysed by catechol O-methyltransferase: 100175817, 100177407, 100180550, 100183642, 108949546.
  L-Noradrenaline <=> L-Normetanephrine. S-Adenosyl-L-methionine + L-Noradrenaline <=> S-Adenosyl-L-homocysteine + L-Normetanephrine (R02534, EC 2.1.1.6). Catalysed by catechol O-methyltransferase: 100175817, 100177407, 100180550, 100183642, 108949546.
  L-Normetanephrine <=> 3-Methoxy-4-hydroxyphenylglycolaldehyde. L-Normetanephrine + H2O + Oxygen <=> 3-Methoxy-4-hydroxyphenylglycolaldehyde + Ammonia + Hydrogen peroxide (R04893, EC 1.4.3.4). Catalysed by monoamine oxidase: 100178944.
  L-Glutamate 5-semialdehyde <=> L-Glutamate. L-Glutamate 5-semialdehyde + NAD+ + H2O <=> L-Glutamate + NADH + H+ (R00245, EC 1.2.1.88). Catalysed by 1-pyrroline-5-carboxylate dehydrogenase: 100179556.
  3'-Phosphoadenylyl sulfate <=> Adenylyl sulfate. 3'-Phosphoadenylyl sulfate + H2O <=> Adenylyl sulfate + Orthophosphate (R00508, EC 3.1.3.7). Catalysed by 3'(2'), 5'-bisphosphate nucleotidase: 100183137; Golgi-resident PAP phosphatase: 100178124.
  D-Galactose <=> Galactitol. D-Galactose + NADH + H+ <=> Galactitol + NAD+ (R01093, EC 1.1.1.21). Catalysed by aldehyde reductase: 100176226, 100176557, 100187155.
  D-Galactose <=> Galactitol. D-Galactose + NADPH + H+ <=> Galactitol + NADP+ (R01095, EC 1.1.1.21). Catalysed by aldehyde reductase: 100176226, 100176557, 100187155.
  UDP-L-arabinose <=> UDP-L-arabinofuranose (R09009, EC 5.4.99.9). Catalysed by UDP-galactopyranose mutase: 100179743, 113474273.
  UDP-alpha-D-galactose <=> Lactose. UDP-alpha-D-galactose + D-Glucose <=> UDP + Lactose (R00503, EC 2.4.1.22). Catalysed by beta-1,4-galactosyltransferase 1: 100175041, 100176804, 100185960; beta-1,4-galactosyltransferase 2: 100178997, 100182676, 100184328, b4galt.
  Lactose <=> alpha-D-Glucose + D-Galactose. Lactose + H2O <=> alpha-D-Glucose + D-Galactose (R01678, EC 3.2.1.108). Catalysed by lactase-phlorizin hydrolase: 104266271.
  1-Alkyl-2-acylglycerol <=> 1-Alkyl-2-acylglycerophosphoethanolamine. CDP-ethanolamine + 1-Alkyl-2-acylglycerol <=> CMP + 1-Alkyl-2-acylglycerophosphoethanolamine (R06364, EC 2.7.8.1). Catalysed by ethanolaminephosphotransferase: 100181257, 104266840; choline/ethanolamine phosphotransferase: 100176633.
  sn-Glycerol 3-phosphate <=> Glycerone phosphate. sn-Glycerol 3-phosphate + NAD+ <=> Glycerone phosphate + NADH + H+ (R00842, EC 1.1.1.8). Catalysed by glycerol-3-phosphate dehydrogenase (NAD+): 100181104.
  sn-Glycerol 3-phosphate <=> Glycerol. ATP + Glycerol <=> ADP + sn-Glycerol 3-phosphate (R00847, EC 2.7.1.30). Catalysed by glycerol kinase: 100175244.
  sn-Glycerol 3-phosphate <=> Glycerone phosphate. sn-Glycerol 3-phosphate + FAD <=> Glycerone phosphate + FADH2 (R00848, EC 1.1.5.3). Catalysed by glycerol-3-phosphate dehydrogenase: 100183886.
  Acylglycerone phosphate <=> O-Alkylglycerone phosphate. Acylglycerone phosphate + Long-chain alcohol <=> O-Alkylglycerone phosphate + Long-chain acid anion (R04311, EC 2.5.1.26). Catalysed by alkyldihydroxyacetonephosphate synthase: 100175580.
  1-Alkyl-2-acetyl-sn-glycerol <=> 2-Acetyl-1-alkyl-sn-glycero-3-phosphocholine. CDP-choline + 1-Alkyl-2-acetyl-sn-glycerol <=> CMP + 2-Acetyl-1-alkyl-sn-glycero-3-phosphocholine (R04321, EC 2.7.8.2). Catalysed by choline/ethanolamine phosphotransferase: 100176633.
  2-Acetyl-1-alkyl-sn-glycero-3-phosphocholine <=> 1-Organyl-2-lyso-sn-glycero-3-phosphocholine. Acetyl-CoA + 1-Organyl-2-lyso-sn-glycero-3-phosphocholine <=> CoA + 2-Acetyl-1-alkyl-sn-glycero-3-phosphocholine (R03437, EC 2.3.1.67). Catalysed by lysophosphatidylcholine acyltransferase / lyso-PAF acetyltransferase: 100177312, 100181981.
  1-Organyl-2-lyso-sn-glycero-3-phosphocholine <=> 1-Radyl-2-acyl-sn-glycero-3-phosphocholine. Acyl-CoA + 1-Organyl-2-lyso-sn-glycero-3-phosphocholine <=> CoA + 1-Radyl-2-acyl-sn-glycero-3-phosphocholine (R03438, EC 2.3.1.23). Catalysed by lysophosphatidylcholine acyltransferase / lyso-PAF acetyltransferase: 100177312, 100181981.
  1-Organyl-2-lyso-sn-glycero-3-phosphocholine <=> 1-Radyl-2-acyl-sn-glycero-3-phosphocholine. 1-Radyl-2-acyl-sn-glycero-3-phosphocholine + H2O <=> 1-Organyl-2-lyso-sn-glycero-3-phosphocholine + Carboxylate (R07387, EC 3.1.1.4). Catalysed by secretory phospholipase A2: 100175981, 100180840, 100184455, 100187050, 100187153, 113474129; phospholipase B1, membrane-associated: 100178828, 100182192; cytosolic phospholipase A2: 100176085, 100177702, 100183622, 100187239; calcium-independent phospholipase A2: 100181039.
  2-Acetyl-1-alkyl-sn-glycero-3-phosphocholine <=> 1-Organyl-2-lyso-sn-glycero-3-phosphocholine. 2-Acetyl-1-alkyl-sn-glycero-3-phosphocholine + H2O <=> 1-Organyl-2-lyso-sn-glycero-3-phosphocholine + Acetate (R04452, EC 3.1.1.47). Catalysed by platelet-activating factor acetylhydrolase: 100180820, 113474060; platelet-activating factor acetylhydrolase IB subunit alpha: 100180225; platelet-activating factor acetylhydrolase IB subunit beta/gamma: 100178157.
  1,2-Diacyl-sn-glycerol <=> Phosphatidate. ATP + 1,2-Diacyl-sn-glycerol <=> ADP + Phosphatidate (R02240, EC 2.7.1.107). Catalysed by diacylglycerol kinase (ATP): 100176648, 100179308, 100183115, 100186772.
  N-Acetyl-D-glucosamine 6-phosphate <=> D-Glucosamine 6-phosphate. N-Acetyl-D-glucosamine 6-phosphate + H2O <=> D-Glucosamine 6-phosphate + Acetate (R02059, EC 3.5.1.25). Catalysed by N-acetylglucosamine-6-phosphate deacetylase: 100179883.
  3-(Methylthio)propanoate <=> 1,2-Dihydroxy-5-(methylthio)pent-1-en-3-one. 1,2-Dihydroxy-5-(methylthio)pent-1-en-3-one + Oxygen <=> 3-(Methylthio)propanoate + Formate + CO (R07363, EC 1.13.11.53). Catalysed by 1,2-dihydroxy-3-keto-5-methylthiopentene dioxygenase: 100183249.
  Ethylene oxide <=> Ethylene glycol. Ethylene oxide + H2O <=> Ethylene glycol (R05842, EC 3.3.2.10). Catalysed by soluble epoxide hydrolase / lipid-phosphate phosphatase: 113474027.
  Phytic acid <=> 1-Diphosinositol pentakisphosphate. ATP + Phytic acid <=> ADP + 1-Diphosinositol pentakisphosphate (R05799, EC 2.7.4.24). Catalysed by inositol-hexakisphosphate/diphosphoinositol-pentakisphosphate 1-kinase: 100182708.
  1-Diphosinositol pentakisphosphate <=> 1D-myo-Inositol 1,5-bis(diphosphate) 2,3,4,6-tetrakisphosphate. ATP + 1-Diphosinositol pentakisphosphate <=> ADP + 1D-myo-Inositol 1,5-bis(diphosphate) 2,3,4,6-tetrakisphosphate (R10548, EC 2.7.4.21). Catalysed by inositol-hexakisphosphate 5-kinase: 100178434, 100182374, 100182947.
  Phytic acid <=> 5-PP-InsP5. ATP + Phytic acid <=> ADP + 5-PP-InsP5 (R09087, EC 2.7.4.21). Catalysed by inositol-hexakisphosphate 5-kinase: 100178434, 100182374, 100182947.
  5-PP-InsP5 <=> 1D-myo-Inositol 1,5-bis(diphosphate) 2,3,4,6-tetrakisphosphate. ATP + 5-PP-InsP5 <=> ADP + 1D-myo-Inositol 1,5-bis(diphosphate) 2,3,4,6-tetrakisphosphate (R08964, EC 2.7.4.24). Catalysed by inositol-hexakisphosphate/diphosphoinositol-pentakisphosphate 1-kinase: 100182708.
  1-Acylglycerol <=> 1-Acyl-sn-glycerol 3-phosphate. ATP + 1-Acylglycerol <=> ADP + 1-Acyl-sn-glycerol 3-phosphate (R02757, EC 2.7.1.94). Catalysed by acylglycerol kinase: 100181125.
  1-Acylglycerol <=> 1,2-Diacyl-sn-glycerol. Acyl-CoA + 1-Acylglycerol <=> CoA + 1,2-Diacyl-sn-glycerol (R03755, EC 2.3.1.22). Catalysed by 2-acylglycerol O-acyltransferase 2: 100187260.
  1-Acylglycerol <=> 1,2-Diacyl-sn-glycerol. 2,3-Dehydroacyl-CoA + 1-Acylglycerol <=> CoA + 1,2-Diacyl-sn-glycerol (R03756, EC 2.3.1.22). Catalysed by 2-acylglycerol O-acyltransferase 2: 100187260.
  Globotriaosylceramide <=> Globoside. H2O + Globoside <=> N-Acetyl-D-galactosamine + Globotriaosylceramide (R05963, EC 3.2.1.52). Catalysed by hexosaminidase: 100177256, 100178428, 100182564, 100187142.
  Galactosylgloboside <=> Monosialylgalactosylgloboside. CMP-N-acetylneuraminate + Galactosylgloboside <=> CMP + Monosialylgalactosylgloboside (R05967, EC 2.4.3.2). Catalysed by beta-galactoside alpha-2,3-sialyltransferase (sialyltransferase 4B): siat4.
  GM1 <=> GD1a. CMP-N-acetylneuraminate + GM1 <=> CMP + GD1a (R05942, EC 2.4.3.2). Catalysed by beta-galactoside alpha-2,3-sialyltransferase (sialyltransferase 4B): siat4.
  GM3 <=> GM2. GM2 + H2O <=> GM3 + N-Acetyl-D-galactosamine (R06004, EC 3.2.1.52). Catalysed by hexosaminidase: 100177256, 100178428, 100182564, 100187142.
  GD1b <=> GT1b. CMP-N-acetylneuraminate + GD1b <=> CMP + GT1b (R05949, EC 2.4.3.2). Catalysed by beta-galactoside alpha-2,3-sialyltransferase (sialyltransferase 4B): siat4.
  Phosphatidylethanolamine <=> Phosphatidate. Phosphatidylethanolamine + H2O <=> Ethanolamine + Phosphatidate (R02051, EC 3.1.4.4). Catalysed by phospholipase D1/2: 100182057.
  Phosphatidylethanolamine <=> Phosphatidylserine. Phosphatidylethanolamine + L-Serine <=> Phosphatidylserine + Ethanolamine (R07376, EC 2.7.8.29). Catalysed by phosphatidylserine synthase 2: 100183272, 100184878.
  CDP-diacylglycerol <=> Phosphatidylglycerophosphate. CDP-diacylglycerol + sn-Glycerol 3-phosphate <=> CMP + Phosphatidylglycerophosphate (R01801, EC 2.7.8.5). Catalysed by CDP-diacylglycerol---glycerol-3-phosphate 3-phosphatidyltransferase: 100182278.
  CDP-diacylglycerol + Phosphatidylglycerol <=> Cardiolipin. Phosphatidylglycerol + CDP-diacylglycerol <=> Cardiolipin + CMP (R02030, EC 2.7.8.41). Catalysed by cardiolipin synthase (CMP-forming): 100182415.
  D-Glucose 6-phosphate <=> D-Glucose. ATP + D-Glucose <=> ADP + D-Glucose 6-phosphate (R00299, EC 2.7.1.1). Catalysed by hexokinase: 100177490, 100180240, 100187143.
  D-Glucose 6-phosphate <=> D-Fructose 6-phosphate (R00771, EC 5.3.1.9). Catalysed by glucose-6-phosphate isomerase: 100176498.
  Asialo-GM1 <=> GM1b. CMP-N-acetylneuraminate + Asialo-GM1 <=> CMP + GM1b (R05957, EC 2.4.3.2). Catalysed by beta-galactoside alpha-2,3-sialyltransferase (sialyltransferase 4B): siat4.
  Lactosylceramide <=> Lactosylceramide sulfate. 3'-Phosphoadenylyl sulfate + Lactosylceramide <=> Adenosine 3',5'-bisphosphate + Lactosylceramide sulfate (R12960, EC 2.8.2.11). Catalysed by galactosylceramide sulfotransferase: 100181418, 100182641.
  Lactosylceramide sulfate <=> Gangliotriaosylceramide-II3 sulfate. Gangliotriaosylceramide-II3 sulfate + H2O <=> Lactosylceramide sulfate + N-Acetyl-D-galactosamine (R12963, EC 3.2.1.52). Catalysed by hexosaminidase: 100177256, 100178428, 100182564, 100187142.
  Lactosylceramide <=> Lactosylceramide sulfate. Lactosylceramide sulfate + H2O <=> Lactosylceramide + Sulfate (R12961, EC 3.1.6.8). Catalysed by arylsulfatase A: 100178008, 100185335.
  Glutathione <=> Cys-Gly. Glutathione + H2O <=> Cys-Gly + L-Glutamate (R00494, EC 3.4.19.13). Catalysed by gamma-glutamyltranspeptidase / glutathione hydrolase: 100180342, 100181840; gamma-glutamyltranspeptidase / glutathione hydrolase / leukotriene-C4 hydrolase: 100181985, 100182976, 100186107.
  Cys-Gly <=> Glycine + L-Cysteine. Cys-Gly + H2O <=> L-Cysteine + Glycine (R00899, EC 3.4.11.1, 3.4.11.2). Catalysed by leucyl aminopeptidase: 100184281, 100186137; aminopeptidase N: 100176712, 100180384, 100187078; cytosol aminopeptidase: 100176888.
  Glutathione <=> (5-L-Glutamyl)-L-amino acid. Glutathione + L-Amino acid <=> Cys-Gly + (5-L-Glutamyl)-L-amino acid (R01262, EC 2.3.2.2). Catalysed by gamma-glutamyltranspeptidase / glutathione hydrolase: 100180342, 100181840; gamma-glutamyltranspeptidase / glutathione hydrolase / leukotriene-C4 hydrolase: 100181985, 100182976, 100186107.
  Glutathione <=> R-S-Glutathione. RX + Glutathione <=> Halide + R-S-Glutathione (R03522, EC 2.5.1.18). Catalysed by glutathione S-transferase: 100175960, 100176187, 100177036, 100178265, 100178653, 100179151, 100179669, 100181270, 100182589, 100182706, 100183297, 100184362, 100184682, 100184961, 100185353, 100187183, 100187387, 104266843, 113474224; prostaglandin-H2 D-isomerase / glutathione transferase: 100176750, 100177239, 100182061, 100184425, 100186966, 494427; glutathione S-transferase kappa 1: 100186348.
  R-S-Glutathione <=> R-S-Cysteinylglycine. R-S-Glutathione + H2O <=> R-S-Cysteinylglycine + L-Glutamate (R03916, EC 2.3.2.2). Catalysed by gamma-glutamyltranspeptidase / glutathione hydrolase: 100180342, 100181840; gamma-glutamyltranspeptidase / glutathione hydrolase / leukotriene-C4 hydrolase: 100181985, 100182976, 100186107.
  R-S-Cysteinylglycine <=> S-Substituted L-cysteine. R-S-Cysteinylglycine + H2O <=> S-Substituted L-cysteine + Glycine (R04951, EC 3.4.11.1, 3.4.11.2). Catalysed by leucyl aminopeptidase: 100184281, 100186137; aminopeptidase N: 100176712, 100180384, 100187078; cytosol aminopeptidase: 100176888.
  Glutathione disulfide <=> Glutathione. 2 Glutathione + NADP+ <=> Glutathione disulfide + NADPH + H+ (R00115, EC 1.8.1.7). Catalysed by glutathione reductase (NADPH): 100185545.
  Glutathione <=> 5-Oxoproline + Cys-Gly. Glutathione <=> Cys-Gly + 5-Oxoproline (R11861, EC 4.3.2.7). Catalysed by glutathione-specific gamma-glutamylcyclotransferase: 100178169, 100184553.
  Glutathione disulfide <=> Glutathione. Hydrogen peroxide + 2 Glutathione <=> Glutathione disulfide + 2 H2O (R00274, EC 1.11.1.9). Catalysed by glutathione peroxidase: gpx_b (100182197), gpx7 (100182424), gpx_c (100183558), 101242399.
  Glutathione disulfide <=> Glutathione. Insulin + 2 Glutathione <=> Reduced insulin + Glutathione disulfide (R02824, EC 1.8.4.2). Catalysed by protein-disulfide reductase (glutathione): 100185750.
  Glutathione disulfide <=> Glutathione. Lipid hydroperoxide + 2 Glutathione <=> Lipid + Glutathione disulfide + 2 H2O (R03167, EC 1.11.1.12). Catalysed by phospholipid-hydroperoxide glutathione peroxidase: gpx_e (100175675).
  Glutathione disulfide <=> Glutathione. Protein dithiol + Glutathione disulfide <=> Protein disulfide + 2 Glutathione (R03915, EC 1.8.4.2). Catalysed by protein-disulfide reductase (glutathione): 100185750.
  Glutathione disulfide <=> Glutathione. 2 Glutathione + ROOH <=> Glutathione disulfide + H2O + ROH (R12578, EC 1.11.1.27). Catalysed by peroxiredoxin 6: 100175292, 100177610.
  nLc5Cer <=> nLc6Cer. UDP-D-galactose + nLc5Cer <=> UDP + nLc6Cer (R06033, EC 2.4.1.-). Catalysed by beta-1,4-galactosyltransferase 1: 100175041, 100176804, 100185960; beta-1,4-galactosyltransferase 3: 100177052; beta-1,4-galactosyltransferase 4: 100182391.
  nLc6Cer <=> (Gal)3 (Glc)1 (GlcNAc)3 (Cer)1. UDP-N-acetyl-D-glucosamine + nLc6Cer <=> UDP + G00077 (R06189, EC 2.4.1.150). Catalysed by N-acetyllactosaminide beta-1,6-N-acetylglucosaminyltransferase: 100175723.
  IV2Fuc-nLc4Cer <=> III3,IV2Fuc-nLc4Cer. GDP-L-fucose + IV2Fuc-nLc4Cer <=> GDP + III3,IV2Fuc-nLc4Cer (R06095, EC 2.4.1.152). Catalysed by 4-galactosyl-N-acetylglucosaminide 3-alpha-L-fucosyltransferase: 100183411.
  Paragloboside <=> III3Fuc-nLc4Cer. GDP-L-fucose + Paragloboside <=> GDP + III3Fuc-nLc4Cer (R06025, EC 2.4.1.152). Catalysed by 4-galactosyl-N-acetylglucosaminide 3-alpha-L-fucosyltransferase: 100183411.
  Dolichyl diphosphate <=> Dolichyl phosphate. Dolichyl diphosphate + H2O <=> Dolichyl phosphate + Orthophosphate (R01004, EC 3.6.1.43). Catalysed by dolichyldiphosphatase: 100177194.
  Peptide <=> L-Proline. Peptide + H2O <=> L-Proline + Peptide (R00135, EC 3.4.11.5). Catalysed by cytosol aminopeptidase: 100176888.
  Pyridoxal <=> Pyridoxal phosphate. Pyridoxal phosphate + H2O <=> Pyridoxal + Orthophosphate (R00173, EC 3.1.3.74). Catalysed by pyridoxal phosphate phosphatase PHOSPHO2: 113475804.
  P1,P3-Bis(5'-adenosyl) triphosphate <=> ADP. P1,P3-Bis(5'-adenosyl) triphosphate + H2O <=> ADP + AMP (R00187, EC 3.6.1.29). Catalysed by bis(5'-adenosyl)-triphosphatase: 100175152.
  4-Hydroxy-2-oxoglutarate <=> Glyoxylate. 4-Hydroxy-2-oxoglutarate <=> Pyruvate + Glyoxylate (R00470, EC 4.1.3.16). Catalysed by 4-hydroxy-2-oxoglutarate aldolase: 100181036.
  L-Asparagine <=> L-Aspartate. L-Asparagine + H2O <=> L-Aspartate + Ammonia (R00485, EC 3.5.1.1). Catalysed by L-asparaginase / beta-aspartyl-peptidase: 100182906.
  L-Asparagine <=> L-Aspartate. ATP + L-Aspartate + L-Glutamine + H2O <=> AMP + Diphosphate + L-Asparagine + L-Glutamate (R00578, EC 6.3.5.4). Catalysed by asparagine synthase (glutamine-hydrolysing): 100180021, 100185185.
  IDP <=> IMP. IDP + H2O <=> IMP + Orthophosphate (R00961, EC 3.6.1.6, 3.6.1.64). Catalysed by ectonucleoside triphosphate diphosphohydrolase 5/6: 100181442; soluble calcium-activated nucleotidase 1: 100181727; U8 snoRNA-decapping enzyme: 100175348, 100177159.
  ITP <=> IMP. ITP + H2O <=> IMP + Diphosphate (R00720, EC 3.6.1.66). Catalysed by XTP/dITP diphosphohydrolase: 100180887.
  ITP <=> IDP. ATP + IDP <=> ADP + ITP (R00722, EC 2.7.4.6). Catalysed by nucleoside-diphosphate kinase: ci-ndk/dm44, 100181679; adenylate/nucleoside-diphosphate kinase: 100175806.
  Ethanol <=> Acetaldehyde. Ethanol + NAD+ <=> Acetaldehyde + NADH + H+ (R00754, EC 1.1.1.1). Catalysed by S-(hydroxymethyl)glutathione dehydrogenase / alcohol dehydrogenase: adh3.
  D-Sorbitol <=> D-Fructose. D-Sorbitol + NAD+ <=> D-Fructose + NADH + H+ (R00875, EC 1.1.1.14). Catalysed by L-iditol 2-dehydrogenase: 100177275, 100184593.
  Dolichyl phosphate D-mannose <=> GDP-mannose + Dolichyl phosphate. GDP-mannose + Dolichyl phosphate <=> GDP + Dolichyl phosphate D-mannose (R01009, EC 2.4.1.83). Catalysed by dolichol-phosphate mannosyltransferase: 100180591.
  D-Ribose <=> D-Ribose 5-phosphate. ATP + D-Ribose <=> ADP + D-Ribose 5-phosphate (R01051, EC 2.7.1.15). Catalysed by ribokinase: 100181433.
  ADP-ribose <=> D-Ribose 5-phosphate. ADP-ribose + H2O <=> AMP + D-Ribose 5-phosphate (R01054, EC 3.6.1.13). Catalysed by ADP-ribose diphosphatase: 100182201.
  2-Oxosuccinamate <=> Oxaloacetate. 2-Oxosuccinamate + H2O <=> Oxaloacetate + Ammonia (R00348, EC 3.5.1.3). Catalysed by omega-amidase: 100180707.
  Acyl-[acyl-carrier protein] <=> trans-2,3-Dehydroacyl-[acyl-carrier protein]. Acyl-[acyl-carrier protein] + NADP+ <=> trans-2,3-Dehydroacyl-[acyl-carrier protein] + NADPH + H+ (R01404, EC 1.3.1.10, 1.3.1.104). Catalysed by fatty acid synthase, animal type: 100181277.
  D-Xylose <=> D-Xylonolactone. D-Xylose + NADP+ <=> D-Xylonolactone + NADPH + H+ (R01430, EC 1.1.1.179). Catalysed by dihydrodiol dehydrogenase / D-xylose 1-dehydrogenase (NADP): 100186038.
  D-Xylose <=> Xylitol. Xylitol + NADP+ <=> D-Xylose + NADPH + H+ (R01431, EC 1.1.1.21). Catalysed by aldehyde reductase: 100176226, 100176557, 100187155.
  D-Xylose <=> D-Xylulose (R01432, EC 5.3.1.5). Catalysed by xylose isomerase: 100179799.
  Cob(I)alamin <=> Cobamide coenzyme. ATP + Cob(I)alamin <=> Triphosphate + Cobamide coenzyme (R01492, EC 2.5.1.17). Catalysed by cob(I)alamin adenosyltransferase: 104266852.
  Deoxycytidine <=> dCMP. dCMP + H2O <=> Deoxycytidine + Orthophosphate (R01664, EC 3.1.3.5, 3.1.3.89). Catalysed by 5'-nucleotidase: 100176845, 100183021, 100185509; 5'-deoxynucleotidase: 100179541.
  Deoxycytidine <=> dCMP. ATP + Deoxycytidine <=> ADP + dCMP (R01666, EC 2.7.1.74). Catalysed by deoxycitidine/deoxyadenosine/deoxyguanosine kinase: 100184470.
  Pyridoxal <=> Pyridoxamine. Pyridoxamine + H2O + Oxygen <=> Pyridoxal + Ammonia + Hydrogen peroxide (R01710, EC 1.4.3.5). Catalysed by pyridoxamine 5'-phosphate oxidase: 100180124, 100184029, 100186408.
  Pyridoxal <=> Pyridoxine. Pyridoxine + Oxygen <=> Pyridoxal + Hydrogen peroxide (R01711, EC 1.4.3.5). Catalysed by pyridoxamine 5'-phosphate oxidase: 100180124, 100184029, 100186408.
  (R)-S-Lactoylglutathione <=> (R)-Lactate. (R)-S-Lactoylglutathione + H2O <=> Glutathione + (R)-Lactate (R01736, EC 3.1.2.6). Catalysed by hydroxyacylglutathione hydrolase: 100180276.
  D-Sorbitol <=> alpha-D-Glucose. D-Sorbitol + NADP+ <=> alpha-D-Glucose + NADPH + H+ (R01787, EC 1.1.1.21). Catalysed by aldehyde reductase: 100176226, 100176557, 100187155.
  Sedoheptulose <=> Sedoheptulose 7-phosphate. ATP + Sedoheptulose <=> ADP + Sedoheptulose 7-phosphate (R01844, EC 2.7.1.14). Catalysed by sedoheptulokinase: 100185375.
  D-Glucosamine <=> D-Glucosamine 6-phosphate. ATP + D-Glucosamine <=> ADP + D-Glucosamine 6-phosphate (R01961, EC 2.7.1.1). Catalysed by hexokinase: 100177490, 100180240, 100187143.
  Imidazole-4-acetaldehyde <=> Imidazole-4-acetate. Imidazole-4-acetaldehyde + NAD+ + H2O <=> Imidazole-4-acetate + NADH + H+ (R04065, EC 1.2.1.3). Catalysed by aldehyde dehydrogenase (NAD+): 100175301, 100182755, 100183764, 100185488, 100186147; aldehyde dehydrogenase family 9 member A1: 100175707; aldehyde dehydrogenase family 7 member A1: 100184485.
  N-Methylhistamine <=> Methylimidazole acetaldehyde. N-Methylhistamine + H2O + Oxygen <=> Methylimidazole acetaldehyde + Ammonia + Hydrogen peroxide (R04674, EC 1.4.3.4). Catalysed by monoamine oxidase: 100178944.
  5alpha-Pregnane-3,20-dione <=> Progesterone. 5alpha-Pregnane-3,20-dione + NADP+ <=> Progesterone + NADPH + H+ (R02208, EC 1.3.1.22). Catalysed by 3-oxo-5-alpha-steroid 4-dehydrogenase 1: 100176622, 100186253; 3-oxo-5-alpha-steroid 4-dehydrogenase 3 / polyprenol reductase: 100181505.
  Prostaglandin H2 <=> Prostaglandin G2. Prostaglandin H2 + Acceptor + H2O <=> Prostaglandin G2 + Reduced acceptor (R00073, EC 1.14.99.1). Catalysed by prostaglandin-endoperoxide synthase 2: 100183010, 100183175.
  Prostaglandin G2 <=> Arachidonate. Arachidonate + 2 Oxygen <=> Prostaglandin G2 (R01590, EC 1.14.99.1). Catalysed by prostaglandin-endoperoxide synthase 2: 100183010, 100183175.
  Arachidonate <=> Phosphatidylcholine. Phosphatidylcholine + H2O <=> 1-Acyl-sn-glycero-3-phosphocholine + Arachidonate (R01317, EC 3.1.1.4). Catalysed by secretory phospholipase A2: 100175981, 100180840, 100184455, 100187050, 100187153, 113474129; phospholipase B1, membrane-associated: 100178828, 100182192; cytosolic phospholipase A2: 100176085, 100177702, 100183622, 100187239; calcium-independent phospholipase A2: 100181039.
  14,15-EET <=> 14,15-DHET. 14,15-EET + H2O <=> 14,15-DHET (R07108, EC 3.3.2.10). Catalysed by soluble epoxide hydrolase / lipid-phosphate phosphatase: 113474027.
  11,12-EET <=> 11,12-DHET. 11,12-EET + H2O <=> 11,12-DHET (R07109, EC 3.3.2.10). Catalysed by soluble epoxide hydrolase / lipid-phosphate phosphatase: 113474027.
  8,9-EET <=> 8,9-DHET. 8,9-EET + H2O <=> 8,9-DHET (R07110, EC 3.3.2.10). Catalysed by soluble epoxide hydrolase / lipid-phosphate phosphatase: 113474027.
  5,6-EET <=> 5,6-DHET. 5,6-EET + H2O <=> 5,6-DHET (R07111, EC 3.3.2.10). Catalysed by soluble epoxide hydrolase / lipid-phosphate phosphatase: 113474027.
  Prostaglandin D2 <=> Prostaglandin H2. Prostaglandin H2 <=> Prostaglandin D2 (R02266, EC 5.3.99.2). Catalysed by prostaglandin-H2 D-isomerase / glutathione transferase: 100176750, 100177239, 100182061, 100184425, 100186966, 494427.
  Nicotinamide-beta-riboside <=> Nicotinamide. Nicotinamide-beta-riboside + Orthophosphate <=> Nicotinamide + alpha-D-Ribose 1-phosphate (R02294, EC 2.4.2.1). Catalysed by purine-nucleoside phosphorylase: 100179264.
  Nicotinamide-beta-riboside <=> Nicotinamide D-ribonucleotide. Nicotinamide D-ribonucleotide + H2O <=> Nicotinamide-beta-riboside + Orthophosphate (R02323, EC 3.1.3.5). Catalysed by 5'-nucleotidase: 100176845, 100183021, 100185509.
  Nicotinamide D-ribonucleotide <=> NAD+. NAD+ + H2O <=> AMP + Nicotinamide D-ribonucleotide (R00103, EC 3.6.1.22, 3.6.1.9). Catalysed by ectonucleotide pyrophosphatase/phosphodiesterase family member 1/3: 100175017, 100185210, 100186052; NAD+ diphosphatase: 100177271.
  Nicotinamide D-ribonucleotide <=> NAD+. ATP + Nicotinamide D-ribonucleotide <=> Diphosphate + NAD+ (R00137, EC 2.7.7.1, 2.7.7.18). Catalysed by nicotinamide mononucleotide adenylyltransferase: 100178979, 100181507.
  Nicotinamide-beta-riboside <=> Nicotinamide D-ribonucleotide. ATP + Nicotinamide-beta-riboside <=> ADP + Nicotinamide D-ribonucleotide (R02324, EC 2.7.1.22). Catalysed by nicotinamide/nicotinate riboside kinase: 100182027.
  Bilirubin <=> Biliverdin. Bilirubin + NAD+ <=> Biliverdin + NADH + H+ (R02391, EC 1.3.1.24). Catalysed by biliverdin reductase / flavin reductase: 100185152.
  Bilirubin <=> Biliverdin. Bilirubin + NADP+ <=> Biliverdin + NADPH + H+ (R02393, EC 1.3.1.24). Catalysed by biliverdin reductase / flavin reductase: 100185152.
  Deoxycytidine <=> Deoxyuridine. Deoxycytidine + H2O <=> Deoxyuridine + Ammonia (R02485, EC 3.5.4.5). Catalysed by cytidine deaminase: 100178000, 100178005, 100178048, 113474019.
  Deoxyuridine <=> dUMP. ATP + Deoxyuridine <=> ADP + dUMP (R02099, EC 2.7.1.21). Catalysed by thymidine kinase: 100182994.
  Deoxyuridine <=> dUMP. dUMP + H2O <=> Deoxyuridine + Orthophosphate (R02102, EC 3.1.3.5, 3.1.3.89). Catalysed by 5'-nucleotidase: 100176845, 100183021, 100185509; 5'-deoxynucleotidase: 100179541.
  Deoxyuridine <=> Uracil. Deoxyuridine + Orthophosphate <=> Uracil + 2-Deoxy-D-ribose 1-phosphate (R02484, EC 2.4.2.3, 2.4.2.1). Catalysed by uridine phosphorylase: 100184518; purine-nucleoside phosphorylase: 100179264.
  Cinnamoyl-CoA <=> trans-Cinnamate. ATP + trans-Cinnamate + CoA <=> AMP + Diphosphate + Cinnamoyl-CoA (R02255, EC 6.2.1.12). Catalysed by 4-coumarate--CoA ligase: 100175890, 100175931, 100178317, 100179929, 100180897, 100181730, 100182943, 100187395, 113473993.
  (R)-Lactaldehyde <=> Methylglyoxal. (R)-Lactaldehyde + NAD+ <=> Methylglyoxal + NADH + H+ (R02527, EC 1.1.1.79). Catalysed by glyoxylate/hydroxypyruvate reductase: 100178763.
  (R)-S-Lactoylglutathione <=> Methylglyoxal. (R)-S-Lactoylglutathione <=> Glutathione + Methylglyoxal (R02530, EC 4.4.1.5). Catalysed by lactoylglutathione lyase: 100176313.
  Prostaglandin F2alpha <=> Prostaglandin E2. Prostaglandin F2alpha + NADP+ <=> Prostaglandin E2 + NADPH + H+ (R02581, EC 1.1.1.184, 1.1.1.189). Catalysed by carbonyl reductase 1: 100182286.
  Prostaglandin E2 <=> Prostaglandin H2. Prostaglandin H2 <=> Prostaglandin E2 (R02265, EC 5.3.99.3). Catalysed by microsomal prostaglandin-E synthase 2: 100175706; cytosolic prostaglandin-E synthase: 100184120.
  N-Trimethyl-2-aminoethylphosphonate <=> CMP-N-trimethyl-2-aminoethylphosphonate. CTP + N-Trimethyl-2-aminoethylphosphonate <=> Diphosphate + CMP-N-trimethyl-2-aminoethylphosphonate (R02590, EC 2.7.7.15). Catalysed by choline-phosphate cytidylyltransferase: 100186551.
  CMP-N-trimethyl-2-aminoethylphosphonate <=> Diacylglyceryl-N-trimethyl-2-aminoethylphosphonate. CMP-N-trimethyl-2-aminoethylphosphonate + 1,2-Diacyl-sn-glycerol <=> CMP + Diacylglyceryl-N-trimethyl-2-aminoethylphosphonate (R04922, EC 2.7.8.2). Catalysed by choline/ethanolamine phosphotransferase: 100176633.
  beta-D-Fructose 2,6-bisphosphate <=> beta-D-Fructose 6-phosphate. beta-D-Fructose 2,6-bisphosphate + H2O <=> beta-D-Fructose 6-phosphate + Orthophosphate (R02731, EC 3.1.3.46). Catalysed by fructose-2,6-bisphosphatase: 100178594.
  beta-D-Fructose 6-phosphate <=> alpha-D-Glucose 6-phosphate. alpha-D-Glucose 6-phosphate <=> beta-D-Fructose 6-phosphate (R02740, EC 5.3.1.9). Catalysed by glucose-6-phosphate isomerase: 100176498.
  2-Deoxy-D-ribose 1-phosphate <=> 2-Deoxy-D-ribose 5-phosphate (R02749, EC 5.4.2.7). Catalysed by phosphoglucomutase / phosphopentomutase: 100185650.
  2-Deoxy-D-ribose 5-phosphate <=> D-Glyceraldehyde 3-phosphate. 2-Deoxy-D-ribose 5-phosphate <=> D-Glyceraldehyde 3-phosphate + Acetaldehyde (R01066, EC 4.1.2.4). Catalysed by deoxyribose-phosphate aldolase: 100176285.
  2-Deoxy-D-ribose 5-phosphate <=> Deoxyribose. 2-Deoxy-D-ribose 5-phosphate + ADP <=> Deoxyribose + ATP (R02750, EC 2.7.1.15). Catalysed by ribokinase: 100181433.
  (3R)-3-Hydroxyacyl-[acyl-carrier protein] <=> trans-2,3-Dehydroacyl-[acyl-carrier protein]. (3R)-3-Hydroxyacyl-[acyl-carrier protein] <=> trans-2,3-Dehydroacyl-[acyl-carrier protein] + H2O (R10208, EC 4.2.1.-). Catalysed by 3-hydroxyacyl-thioester dehydratase, animal type: 108949282.
  XTP <=> Xanthosine 5'-phosphate. XTP + H2O <=> Xanthosine 5'-phosphate + Diphosphate (R02720, EC 3.6.1.66). Catalysed by XTP/dITP diphosphohydrolase: 100180887.
  5-Hydroxyindoleacetaldehyde <=> Serotonin. Serotonin + H2O + Oxygen <=> 5-Hydroxyindoleacetaldehyde + Ammonia + Hydrogen peroxide (R02908, EC 1.4.3.4). Catalysed by monoamine oxidase: 100178944.
  Pantetheine <=> Pantetheine 4'-phosphate. ATP + Pantetheine <=> ADP + Pantetheine 4'-phosphate (R02971, EC 2.7.1.33). Catalysed by type II pantothenate kinase: 100183199.
  Leukotriene B4 <=> Leukotriene A4. Leukotriene A4 + H2O <=> Leukotriene B4 (R03057, EC 3.3.2.6). Catalysed by leukotriene-A4 hydrolase: 100176354.
  Leukotriene A4 <=> 5(S)-HPETE. 5(S)-HPETE <=> Leukotriene A4 + H2O (R03058, EC 1.13.11.34). Catalysed by arachidonate 5-lipoxygenase: 100176198, 100176411, 100176744, 100178151, 100178342, 100178563, 100179479.
  5(S)-HPETE <=> Arachidonate. Arachidonate + Oxygen <=> 5(S)-HPETE (R01595, EC 1.13.11.34). Catalysed by arachidonate 5-lipoxygenase: 100176198, 100176411, 100176744, 100178151, 100178342, 100178563, 100179479.
  5(S)-HPETE <=> 5(S)-HETE. 2 Glutathione + 5(S)-HPETE <=> Glutathione disulfide + 5(S)-HETE + H2O (R07034, EC 1.11.1.12). Catalysed by phospholipid-hydroperoxide glutathione peroxidase: gpx_e.
  3-Mercaptolactate <=> Mercaptopyruvate. 3-Mercaptolactate + NAD+ <=> Mercaptopyruvate + NADH + H+ (R03104, EC 1.1.1.27). Catalysed by L-lactate dehydrogenase: 100174998.
  N-Formyl-L-aspartate <=> L-Aspartate. N-Formyl-L-aspartate + H2O <=> Formate + L-Aspartate (R00526, EC 3.5.1.15). Catalysed by aspartoacylase: 100182260.
  4-Trimethylammoniobutanal <=> 4-Trimethylammoniobutanoate. 4-Trimethylammoniobutanal + NAD+ + H2O <=> 4-Trimethylammoniobutanoate + NADH + H+ (R03283, EC 1.2.1.3, 1.2.1.47). Catalysed by aldehyde dehydrogenase (NAD+): 100175301, 100182755, 100183764, 100185488, 100186147; aldehyde dehydrogenase family 9 member A1: 100175707; aldehyde dehydrogenase family 7 member A1: 100184485.
  4-Trimethylammoniobutanoate <=> Carnitine. 4-Trimethylammoniobutanoate + 2-Oxoglutarate + Oxygen <=> Carnitine + Succinate + CO2 (R02397, EC 1.14.11.1). Catalysed by gamma-butyrobetaine dioxygenase: 100177042, 100180618, 100182414, 100186683.
  Pseudouridine <=> Pseudouridine 5'-phosphate. ATP + Pseudouridine <=> ADP + Pseudouridine 5'-phosphate (R03315, EC 2.7.1.83). Catalysed by pseudouridylate synthase / pseudouridine kinase: 100183226.
  Protein lysine <=> Procollagen 5-hydroxy-L-lysine. Protein lysine + 2-Oxoglutarate + Oxygen <=> Procollagen 5-hydroxy-L-lysine + Succinate + CO2 (R03376, EC 1.14.11.4). Catalysed by lysyl hydroxylase/galactosyltransferase/glucosyltransferase: 100178986.
  Procollagen 5-hydroxy-L-lysine <=> 5-(D-Galactosyloxy)-L-lysine-procollagen. UDP-alpha-D-galactose + Procollagen 5-hydroxy-L-lysine <=> UDP + 5-(D-Galactosyloxy)-L-lysine-procollagen (R03380, EC 2.4.1.50). Catalysed by collagen beta-1,O-galactosyltransferase: 100183994; lysyl hydroxylase/galactosyltransferase/glucosyltransferase: 100178986.
  L-Hydroxylysine <=> 5-Phosphooxy-L-lysine. GTP + L-Hydroxylysine <=> GDP + 5-Phosphooxy-L-lysine (R03378, EC 2.7.1.81). Catalysed by hydroxylysine kinase: 100178748, 100180584, 100184636, 100184970, 101242153.
  1-(1-Alkenyl)-sn-glycero-3-phosphoethanolamine <=> sn-Glycero-3-phosphoethanolamine. 1-(1-Alkenyl)-sn-glycero-3-phosphoethanolamine + H2O <=> Aldehyde + sn-Glycero-3-phosphoethanolamine (R03415, EC 3.3.2.2). Catalysed by alkenylglycerophosphocholine hydrolase: 100187194.
